One subsystem of iEcun (maureencarey/paradigm), a genome-scale metabolic model of an organism or community that the file does not name: 3 reactions and 2 genes.
The model file names no subsystems; reactions are grouped by the subsystem or pathway that their identifiers have in BiGG, VMH, KEGG or MetaCyc, so a group may be only a fragment of its pathway.

1. Mannose 1 phosphate guanylyltransferase, EC 2.7.7.13
   GTP + H+ + D-Mannose 1-phosphate => GDP-D-mannose + Diphosphate  (cytoplasm)

2. D sorbitol reductase, EC 1.1.1.2, 1.1.1.21, 1.1.1.72, 1.1.1.19
   D-Glucose + H+ + Nicotinamide adenine dinucleotide phosphate - reduced => Nicotinamide adenine dinucleotide phosphate + D-Sorbitol  (cytoplasm)

3. D Fructose 1 phosphate D glyceraldehyde 3 phosphate lyase, EC 4.1.2.13
   D-Fructose 1-phosphate => Dihydroxyacetone phosphate + D-Glyceraldehyde  (cytoplasm)
   Genes: AEWD_010060 or AEWD_031540

Genes: AEWD_010060, AEWD_031540

Subsystem: Fructose and mannose metabolism